Heavy Metal Tolerance in an organism or community that the file does not name
Subsystem of SRR9206022.asm1 (Gibbons-Lab/2021_microbiome_course_data), a genome-scale metabolic model of an organism or community that the file does not name. It holds 4 reactions and 3 genes.
The model file names no subsystems; reactions are grouped by the subsystem or pathway that their identifiers have in BiGG, VMH, KEGG or MetaCyc, so a group may be only a fragment of its pathway.

1. Cadmium  Cd2  transport out via proton antiport  cytosolexternal (CD2t5)
   Cadmium [cytosol] + H+ [periplasm] => Cadmium [extracellular space] + H+ [cytosol]
   Genes: k141_874_23 and k141_925_5 and k141_925_6

2. Cadmium  Cd2  transport out via proton antiport  periplasmexternal (CD2t6)
   Cadmium [periplasm] + H+ [periplasm] => Cadmium [extracellular space] + H+ [cytosol]
   Genes: k141_874_23 and k141_925_5 and k141_925_6

3. Zinc  Zn2  transport out via proton antiport  cytosolexternal (ZN2t5)
   H+ [periplasm] + Zinc [cytosol] => H+ [cytosol] + Zinc [extracellular space]
   Genes: k141_874_23 and k141_925_5 and k141_925_6

4. Zinc  Zn2  transport out via proton antiport  periplasmexternal (ZN2t6)
   H+ [periplasm] + Zinc [periplasm] => H+ [cytosol] + Zinc [extracellular space]
   Genes: k141_874_23 and k141_925_5 and k141_925_6